Andres (Talon-Jost/SynCom): photorespiration
Organism: an organism or community that the file does not name
9 reactions and 11 genes.

1. 2-Phosphoglycolate phosphohydrolase (rxn00980_c0), EC 3.1.3.18
   H2O + 2-Phosphoglycolate -> Phosphate + Glycolate  (cytosol)
   Genes: gnl_DSMZ_unitig_0_quiver_consensus_6371438_6370623

2. Glycolate:oxygen 2-oxidoreductase (rxn00333_c0), EC 1.1.3.15, 1.1.3.1
   O2 + Glycolate -> H2O2 + Glyoxalate  (cytosol)
   Genes: gnl_DSMZ_unitig_0_quiver_consensus_4054960_4056096

3. Glycolate:NAD+ oxidoreductase (rxn00512_c0), EC 1.1.1.26
   NAD + Glycolate -> H+ + Glyoxalate + NADH  (cytosol)
   Genes: gnl_DSMZ_unitig_0_quiver_consensus_2787574_2786663 or gnl_DSMZ_unitig_0_quiver_consensus_5876815_5877762

4. D-Glycerate:NAD+ 2-oxidoreductase (rxn01011_c0), EC 1.1.1.26
   NAD + Glycerate <-> H+ + NADH + Hydroxypyruvate  (cytosol)
   Genes: gnl_DSMZ_unitig_0_quiver_consensus_1137549_1136587 or gnl_DSMZ_unitig_0_quiver_consensus_2787574_2786663 or gnl_DSMZ_unitig_0_quiver_consensus_3906956_3907873 or gnl_DSMZ_unitig_0_quiver_consensus_5876815_5877762

5. ATP:(R)-glycerate 3-phosphotransferase (rxn01102_c0), EC 2.7.1.31
   ATP + Glycerate -> H+ + ADP + 3-Phosphoglycerate  (cytosol)
   Genes: gnl_DSMZ_unitig_0_quiver_consensus_3936445_3935327

6. (S)-2-Hydroxy-acid:oxygen 2-oxidoreductase (rxn05979_c0), EC 1.1.3.15, 1.1.3.1
   O2 + (S)-2-Hydroxyacid -> H2O2 + 2-Oxo acid  (cytosol)
   Genes: gnl_DSMZ_unitig_0_quiver_consensus_4054960_4056096

7. ATP:(R)-glycerate 2-phosphotransferase (rxn08647_c0), EC 2.7.1.31
   ATP + Glycerate -> H+ + ADP + 2-Phospho-D-glycerate  (cytosol)
   Genes: gnl_DSMZ_unitig_0_quiver_consensus_1863916_1862669 or gnl_DSMZ_unitig_0_quiver_consensus_3936445_3935327

8. 5,10-Methylenetetrahydrofolate:glycine hydroxymethyltransferase (rxn00692_c0), EC 2.1.2.1
   H2O + Glycine + 5-10-Methylenetetrahydrofolate <-> L-Serine + Tetrahydrofolate  (cytosol)
   Genes: gnl_DSMZ_unitig_0_quiver_consensus_3557862_3559133 or gnl_DSMZ_unitig_0_quiver_consensus_6111511_6112755 or gnl_DSMZ_unitig_0_quiver_consensus_6486741_6485491

9. 5,10-methylenetetrahydromethanopterin:glycine hydroxymethyltransferase (rxn15964_c0), EC 2.1.2.1
   L-Serine + H4MPT -> H2O + Glycine + 5,10-Methylenetetrahydromethanopterin  (cytosol)
   Genes: gnl_DSMZ_unitig_0_quiver_consensus_3557862_3559133 or gnl_DSMZ_unitig_0_quiver_consensus_6111511_6112755 or gnl_DSMZ_unitig_0_quiver_consensus_6486741_6485491

Genes: gnl_DSMZ_unitig_0_quiver_consensus_4054960_4056096, gnl_DSMZ_unitig_0_quiver_consensus_2787574_2786663, gnl_DSMZ_unitig_0_quiver_consensus_5876815_5877762, gnl_DSMZ_unitig_0_quiver_consensus_3557862_3559133, gnl_DSMZ_unitig_0_quiver_consensus_6111511_6112755, gnl_DSMZ_unitig_0_quiver_consensus_6486741_6485491, gnl_DSMZ_unitig_0_quiver_consensus_6371438_6370623, gnl_DSMZ_unitig_0_quiver_consensus_1137549_1136587, gnl_DSMZ_unitig_0_quiver_consensus_3906956_3907873, gnl_DSMZ_unitig_0_quiver_consensus_3936445_3935327, gnl_DSMZ_unitig_0_quiver_consensus_1863916_1862669